Pathway: Biosynthesis of nucleotide sugars - Natronomonas moolapensis
KEGG pathway nmo01250
Organism: Natronomonas moolapensis (Prokaryotes > Archaea > Methanobacteriota > Natronomonas)
The steps and any description are KEGG's general ones. This genome's genes are matched to them by orthology.
Class: Pathway map

[Reactions]
* D-Glucose 1-phosphate => dTDP-glucose. dTTP + D-Glucose 1-phosphate <=> Diphosphate + dTDP-glucose (R02328, EC 2.7.7.24). Catalysed by glucose-1-phosphate thymidylyltransferase: graD (Nmlp_1425), aglF (Nmlp_3551).
* D-Mannose 6-phosphate <=> D-Mannose 1-phosphate (R01818, EC 5.4.2.8). Catalysed by phosphomannomutase / phosphoglucomutase: pmm1 (Nmlp_3281).
* alpha-D-Glucose 6-phosphate => D-Glucose 1-phosphate. D-Glucose 1-phosphate <=> alpha-D-Glucose 6-phosphate (R00959, EC 5.4.2.2). Catalysed by phosphomannomutase / phosphoglucomutase: pmm1.
* UDP-glucose => UDP-glucuronate. UDP-glucose + H2O + 2 NAD+ <=> UDP-glucuronate + 2 NADH + 2 H+ (R00286, EC 1.1.1.22). Catalysed by UDPglucose 6-dehydrogenase: aglM (Nmlp_3001).
* UDP-glucose <=> UDP-alpha-D-galactose (R00291, EC 5.1.3.2). Catalysed by UDP-glucose 4-epimerase: Nmlp_1944, Nmlp_3641.
* alpha-D-Glucose 6-phosphate <=> D-Fructose 6-phosphate (R13199, EC 5.3.1.9). Catalysed by glucose-6-phosphate isomerase: pgi (Nmlp_2148).
